ModelinRefCondition_2shchc_c (bgoli/cbmpy-dev): Carotenoid biosynthesis
Organism: an organism or community that the file does not name
13 reactions.
The model file names no subsystems; reactions are grouped by the subsystem or pathway that their identifiers have in BiGG, VMH, KEGG or MetaCyc, so a group may be only a fragment of its pathway.

1. Geranylgeranyl-diphosphate_geranylgeranyl-diphosphate geranylgeranyltransferase, EC 2.5.1.32, 2.5.1.99
   2 Geranylgeranyl diphosphate → Diphosphate + Prephytoene diphosphate  (cytosol)

2. prephytoene diphosphate_geranylgeranyl-diphosphategeranylgeranyltransferase
   Prephytoene diphosphate → Diphosphate + Phytoene  (cytosol)

3. Phytoene dehydrogenase
   NAD+ + Phytoene → H+ + NADH + Phytofluene  (cytosol)

4. Phytofluene dehydrogenase(2)
   NADP+ + Phytofluene → H+ + NADPH + zeta-Carotene  (cytosol)

5. zeta-carotene desaturase
   H+ + O2 + NADPH + zeta-Carotene → 2 H2O + NADP+ + Neurosporene  (cytosol)

6. zeta-carotene desaturase(2)
   H+ + O2 + NADPH + Neurosporene → 2 H2O + NADP+ + Lycopene  (cytosol)

7. Lycopene cyclase, EC 5.5.1.19
   Lycopene → gamma-Carotene  (cytosol)

8. gamma carotene bcyclase, EC 5.5.1.19
   gamma-Carotene → beta-Carotene  (cytosol)

9. beta-carotene ketolase, EC 1.13.99, 1.14.99
   O2 + beta-Carotene → H2O + Echinenone  (cytosol)

10. beta-carotene hydroxylase
   H+ + O2 + NADPH + beta-Carotene → H2O + NADP+ + beta-Cryptoxanthin  (cytosol)

11. beta-carotene hydroxylase
   H+ + O2 + NADPH + beta-Cryptoxanthin → H2O + NADP+ + Zeaxanthin  (cytosol)

12. Phytofluene dehydrogenase
   NAD+ + Phytofluene → H+ + NADH + zeta-Carotene  (cytosol)

13. Phytoene dehydrogenase(2)
   NADP+ + Phytoene → H+ + NADPH + Phytofluene  (cytosol)